Cardiolipin Biosynthesis CL(i-14:0/19:0/i-22:0/24:0) (SMP0245744, PW247500)

Organism: Homo sapiens
Category: Metabolite Pathway / Metabolic

Summary
Cardiolipin (CL) is an important component of the inner mitochondrial membrane where it constitutes about 20% of the total lipid composition. It is essential for the optimal function of numerous enzymes that are involved in mitochondrial energy metabolism (Wikipedia). Cardiolipin biosynthesis occurs mainly in the mitochondria, but there also exists an alternative synthesis route for CDP-diacylglycerol that takes place in the endoplasmic reticulum. This second route may supplement this pathway. All membrane-localized enzymes are coloured dark green in the image. First, dihydroxyacetone phosphate (or glycerone phosphate) from glycolysis is used by the cytosolic enzyme glycerol-3-phosphate dehydrogenase [NAD(+)] to synthesize sn-glycerol 3-phosphate. Second, the mitochondrial outer membrane enzyme glycerol-3-phosphate acyltransferase esterifies an acyl-group to the sn-1 position of sn-glycerol 3-phosphate to form 1-acyl-sn-glycerol 3-phosphate (lysophosphatidic acid or LPA). Third, the enzyme 1-acyl-sn-glycerol-3-phosphate acyltransferase converts LPA into phosphatidic acid (PA or 1,2-diacyl-sn-glycerol 3-phosphate) by esterifying an acyl-group to the sn-2 position of the glycerol backbone. PA is then transferred to the inner mitochondrial membrane to continue cardiolipin synthesis. Fourth, magnesium-dependent phosphatidate cytidylyltransferase catalyzes the conversion of PA into CDP-diacylglycerol. Fifth, CDP-diacylglycerol--glycerol-3-phosphate 3-phosphatidyltransferase synthesizes phosphatidylglycerophosphate (PGP). Sixth, phosphatidylglycerophosphatase and protein-tyrosine phosphatase dephosphorylates PGP to form phosphatidylglycerol (PG). Last, cardiolipin synthase catalyzes the synthesis of cardiolipin by transferring a phosphatidyl group from a second CDP-diacylglycerol to PG. It requires a divalent metal cation cofactor.

Reactions among these elements
1. Dihydroxyacetone phosphate + NADH => Glycerol 3-phosphate + NAD; catalysed by Glycerol-3-phosphate dehydrogenase [NAD(+)], cytoplasmic (GPD1)
2. Isotetradecanoyl-CoA + Glycerol 3-phosphate => Coenzyme A + LysoPA(i-14:0/0:0); catalysed by Glycerol-3-phosphate acyltransferase (GPAM)

Proteins
Glycerol-3-phosphate dehydrogenase [NAD(+)], cytoplasmic (GPD1, P21695); 1-Acyl-sn-glycerol-3-phosphate acyltransferase epsilon (AGPAT5, Q9NUQ2); Phosphatidate cytidylyltransferase 2 (CDS2, O95674); CDP-diacylglycerol--glycerol-3-phosphate 3-phosphatidyltransferase, mitochondrial (PGS1, Q32NB8); Phosphatidylglycerophosphatase and protein-tyrosine phosphatase 1 (PTPMT1, Q8WUK0); Cardiolipin synthase (CRLS1, Q9UJA2); Glycerol-3-phosphate acyltransferase

Genes in the diagram
GPAM

Metabolites
Coenzyme A; Cytidine monophosphate; Cytidine triphosphate; Dihydroxyacetone phosphate; Glycerol 3-phosphate; Hydrogen Ion; Isotetradecanoyl-CoA; LysoPA(i-14:0/0:0); NAD; NADH; Nonadecanoyl-CoA; PG(16:0/16:0); Phosphate; Pyrophosphate; Water

References
PMID 16678169, PMID 21173190, PMID 22409430, PMID 18238778, PMID 16460752, PMID 24549054, PMID 7772607, PMID 14702039, PMID 17974005